SRR9221913.asm1 (Gibbons-Lab/2021_microbiome_course_data): Transport, ABC system
Organism: an organism or community that the file does not name
20 reactions and 17 genes.
The model file names no subsystems; reactions are grouped by the subsystem or pathway that their identifiers have in BiGG, VMH, KEGG or MetaCyc, so a group may be only a fragment of its pathway.

1. GABA transport via ABC system  periplasm
   4-Aminobutanoate [periplasm] + ATP [cytosol] + H2O [cytosol] -> 4-Aminobutanoate [cytosol] + ADP [cytosol] + H+ [cytosol] + Phosphate [cytosol]
   Genes: k141_0_108 and k141_0_110 and k141_26_79

2. L Alaninylglutamate  LalaLglu  transport via ABC system  periplasm
   L-alanine-L-glutamate [periplasm] + ATP [cytosol] + H2O [cytosol] -> L-alanine-L-glutamate [cytosol] + ADP [cytosol] + H+ [cytosol] + Phosphate [cytosol]
   Genes: (k141_15_92 and k141_15_96 and k141_42_33 and k141_52_122) or (k141_15_92 and k141_15_94 and k141_15_96 and k141_42_33 and k141_52_122)

3. L Alaninylhistidine  Ala His  transport via ABC system  periplasm
   L alaninylhistidine [periplasm] + ATP [cytosol] + H2O [cytosol] -> ADP [cytosol] + L alaninylhistidine [cytosol] + H+ [cytosol] + Phosphate [cytosol]
   Genes: (k141_15_92 and k141_15_96 and k141_42_33 and k141_52_122) or (k141_15_92 and k141_15_94 and k141_15_96 and k141_42_33 and k141_52_122)

4. L Alaninylleucine  Ala Leu  transport via ABC system  periplasm
   L alaninylleucine [periplasm] + ATP [cytosol] + H2O [cytosol] -> ADP [cytosol] + L alaninylleucine [cytosol] + H+ [cytosol] + Phosphate [cytosol]
   Genes: (k141_15_92 and k141_15_96 and k141_42_33 and k141_52_122) or (k141_15_92 and k141_15_94 and k141_15_96 and k141_42_33 and k141_52_122)

5. L Alaninylthreonine  Ala thr  transport via ABC system  periplasm
   L alaninylthreonine [periplasm] + ATP [cytosol] + H2O [cytosol] -> ADP [cytosol] + L alaninylthreonine [cytosol] + H+ [cytosol] + Phosphate [cytosol]
   Genes: (k141_15_92 and k141_15_96 and k141_42_33 and k141_52_122) or (k141_15_92 and k141_15_94 and k141_15_96 and k141_42_33 and k141_52_122)

6. L Alaninyltryptophan  Ala Trp  transport via ABC system  periplasm
   L alaninyltryptophan [periplasm] + ATP [cytosol] + H2O [cytosol] -> ADP [cytosol] + L alaninyltryptophan [cytosol] + H+ [cytosol] + Phosphate [cytosol]
   Genes: (k141_15_92 and k141_15_96 and k141_42_33 and k141_52_122) or (k141_15_92 and k141_15_94 and k141_15_96 and k141_42_33 and k141_52_122)

7. L Glycinylglutamine  Gly Gln  transport via ABC system  periplasm
   ATP [cytosol] + L glycinylglutamine [periplasm] + H2O [cytosol] -> ADP [cytosol] + L glycinylglutamine [cytosol] + H+ [cytosol] + Phosphate [cytosol]
   Genes: (k141_15_92 and k141_15_96 and k141_42_33 and k141_52_122) or (k141_15_92 and k141_15_94 and k141_15_96 and k141_42_33 and k141_52_122)

8. L Glycinylglutamate  Gly Glu  transport via ABC system  periplasm
   ATP [cytosol] + L glycinylglutamate [periplasm] + H2O [cytosol] -> ADP [cytosol] + L glycinylglutamate [cytosol] + H+ [cytosol] + Phosphate [cytosol]
   Genes: (k141_15_92 and k141_15_96 and k141_42_33 and k141_52_122) or (k141_15_92 and k141_15_94 and k141_15_96 and k141_42_33 and k141_52_122)

9. L Glycinilglycine  Gly Gly  transport via ABC system  periplasm
   ATP [cytosol] + Glycylglycine [periplasm] + H2O [cytosol] -> ADP [cytosol] + Glycylglycine [cytosol] + H+ [cytosol] + Phosphate [cytosol]
   Genes: (k141_15_92 and k141_15_96 and k141_42_33 and k141_52_122) or (k141_15_92 and k141_15_94 and k141_15_96 and k141_42_33 and k141_52_122)

10. L Glycinylmethionine  Gly Met  transport via ABC system  periplasm
   ATP [cytosol] + L Glycinylmethionine [periplasm] + H2O [cytosol] -> ADP [cytosol] + L Glycinylmethionine [cytosol] + H+ [cytosol] + Phosphate [cytosol]
   Genes: (k141_15_92 and k141_15_96 and k141_42_33 and k141_52_122) or (k141_15_92 and k141_15_94 and k141_15_96 and k141_42_33 and k141_52_122)

11. L Glycinilphenylalanin  Gly Phe  transport via ABC system  periplasm
   ATP [cytosol] + Glycylphenylalanine [periplasm] + H2O [cytosol] -> ADP [cytosol] + Glycylphenylalanine [cytosol] + H+ [cytosol] + Phosphate [cytosol]
   Genes: (k141_15_92 and k141_15_96 and k141_42_33 and k141_52_122) or (k141_15_92 and k141_15_94 and k141_15_96 and k141_42_33 and k141_52_122)

12. L Glycinylserine  Gly Ser  transport via ABC system  periplasm
   ATP [cytosol] + L glycinylserine [periplasm] + H2O [cytosol] -> ADP [cytosol] + L glycinylserine [cytosol] + H+ [cytosol] + Phosphate [cytosol]
   Genes: (k141_15_92 and k141_15_96 and k141_42_33 and k141_52_122) or (k141_15_92 and k141_15_94 and k141_15_96 and k141_42_33 and k141_52_122)

13. L Histidinylglycine  His Gly  transport via ABC system  periplasm
   ATP [cytosol] + H2O [cytosol] + L histidinylglycine [periplasm] -> ADP [cytosol] + H+ [cytosol] + L histidinylglycine [cytosol] + Phosphate [cytosol]
   Genes: (k141_15_92 and k141_15_96 and k141_42_33 and k141_52_122) or (k141_15_92 and k141_15_94 and k141_15_96 and k141_42_33 and k141_52_122)

14. L Histidinylhistidine  His His  transport via ABC system  periplasm
   ATP [cytosol] + H2O [cytosol] + L histidinylhistidine [periplasm] -> ADP [cytosol] + H+ [cytosol] + L histidinylhistidine [cytosol] + Phosphate [cytosol]
   Genes: (k141_15_92 and k141_15_96 and k141_42_33 and k141_52_122) or (k141_15_92 and k141_15_94 and k141_15_96 and k141_42_33 and k141_52_122)

15. L leucylleucine  leuleu  transport via ABC system  periplasm
   ATP [cytosol] + H2O [cytosol] + Leucylleucine [periplasm] -> ADP [cytosol] + H+ [cytosol] + Leucylleucine [cytosol] + Phosphate [cytosol]
   Genes: (k141_15_92 and k141_15_96 and k141_42_33 and k141_52_122) or (k141_15_92 and k141_15_94 and k141_15_96 and k141_42_33 and k141_52_122)

16. Phenylacetaldehyde transport via ABC system  periplasm
   ATP [cytosol] + H2O [cytosol] + Phenylacetaldehyde [periplasm] -> ADP [cytosol] + H+ [cytosol] + Phenylacetaldehyde [cytosol] + Phosphate [cytosol]
   Genes: k141_15_62

17. Phenyl ethylamine transport via ABC system  periplasm
   ATP [cytosol] + H2O [cytosol] + Phenethylamine [periplasm] -> ADP [cytosol] + H+ [cytosol] + Phenethylamine [cytosol] + Phosphate [cytosol]
   Genes: k141_15_62

18. Siroheme transport via ABC system  periplasm to cytosol
   ATP [cytosol] + H2O [cytosol] + Siroheme [periplasm] -> ADP [cytosol] + H+ [cytosol] + Phosphate [cytosol] + Siroheme [cytosol]
   Genes: k141_39_18 and k141_42_20

19. Urea transport via ABC system (periplasm)
   ATP [cytosol] + H2O [cytosol] + Urea [periplasm] -> ADP [cytosol] + H+ [cytosol] + Phosphate [cytosol] + Urea [cytosol]
   Genes: k141_26_139 and k141_26_141 and k141_42_7

20. Pentanesulfonate transport via ABC system  periplasm
   ATP [cytosol] + H2O [cytosol] + Pentanesulfonate [periplasm] -> ADP [cytosol] + H+ [cytosol] + Pentanesulfonate [cytosol] + Phosphate [cytosol]
   Genes: (k141_0_117 and k141_27_36) or (k141_27_36 and k141_27_37)